A KEGG organism pathway
Organism: Xiphophorus couchianus (Monterrey platyfish) (Eukaryotes > Animals > Fishes > other Teleostei)
The steps and any description are KEGG's general ones. This genome's genes are matched to them by orthology.

[Reaction sequence 1]
(1) Glycine => 5-Aminolevulinate. Succinyl-CoA + Glycine <=> 5-Aminolevulinate + CoA + CO2 (R00830, EC 2.3.1.37). Catalysed by 5-aminolevulinate synthase: alas1 (114135888), 114144814.
(2) 5-Aminolevulinate => Porphobilinogen. 2 5-Aminolevulinate <=> Porphobilinogen + 2 H2O (R00036, EC 4.2.1.24). Catalysed by porphobilinogen synthase: alad (114149799).
(3) Porphobilinogen => Hydroxymethylbilane. 4 Porphobilinogen + H2O <=> Hydroxymethylbilane + 4 Ammonia (R00084, EC 2.5.1.61). Catalysed by hydroxymethylbilane synthase: hmbs (114161359).
(4) Hydroxymethylbilane => Uroporphyrinogen III. Hydroxymethylbilane <=> Uroporphyrinogen III + H2O (R03165, EC 4.2.1.75). Catalysed by uroporphyrinogen-III synthase: uros (114151953).
(5) Uroporphyrinogen III => Coproporphyrinogen III. Uroporphyrinogen III <=> Coproporphyrinogen III + 4 CO2 (R03197, EC 4.1.1.37). Catalysed by uroporphyrinogen decarboxylase: urod (114145991).
(6) Coproporphyrinogen III => Protoporphyrinogen IX. Coproporphyrinogen III + Oxygen <=> Protoporphyrinogen IX + 2 CO2 + 2 H2O (R03220, EC 1.3.3.3). Catalysed by coproporphyrinogen III oxidase: 114150790, 114150791.
(7) Protoporphyrinogen IX => Protoporphyrin. Protoporphyrinogen IX + 3 Oxygen <=> Protoporphyrin + 3 Hydrogen peroxide (R03222, EC 1.3.3.4). Catalysed by protoporphyrinogen/coproporphyrinogen III oxidase: ppox (114152777).
(8) Protoporphyrin => Heme. Protoporphyrin + Fe2+ <=> Heme + 2 H+ (R00310, EC 4.98.1.1). Catalysed by protoporphyrin/coproporphyrin ferrochelatase: fech (114149652).

[Reaction sequence 2]
(1) L-Tryptophan => L-Formylkynurenine. L-Tryptophan + Oxygen <=> L-Formylkynurenine (R00678, EC 1.13.11.11, 1.13.11.52). Catalysed by tryptophan 2,3-dioxygenase: tdo2a (114139559); indoleamine 2,3-dioxygenase: 114138571, ido1 (114154044).
(2) L-Formylkynurenine => L-Kynurenine. L-Formylkynurenine + H2O <=> Formate + L-Kynurenine (R01959, EC 3.5.1.9). Catalysed by arylformamidase: afmid (114145174).
(3) L-Kynurenine => 3-Hydroxy-L-kynurenine. L-Kynurenine + Oxygen + NADPH + H+ <=> 3-Hydroxy-L-kynurenine + NADP+ + H2O (R01960, EC 1.14.13.9). Catalysed by kynurenine 3-monooxygenase: kmo (114138552).
(4) 3-Hydroxy-L-kynurenine => 3-Hydroxyanthranilate. 3-Hydroxy-L-kynurenine + H2O <=> 3-Hydroxyanthranilate + L-Alanine (R02668, EC 3.7.1.3). Catalysed by kynureninase: kynu (114140222).
(5) 3-Hydroxyanthranilate => 2-Amino-3-carboxymuconate semialdehyde. 3-Hydroxyanthranilate + Oxygen <=> 2-Amino-3-carboxymuconate semialdehyde (R02665, EC 1.13.11.6). Catalysed by 3-hydroxyanthranilate 3,4-dioxygenase: haao (114137392).
(6) 2-Amino-3-carboxymuconate semialdehyde => Quinolinate. Quinolinate + H2O <=> 2-Amino-3-carboxymuconate semialdehyde (R04293). Non-enzymatic.
(7) Quinolinate => Nicotinate D-ribonucleotide. Nicotinate D-ribonucleotide + Diphosphate + CO2 <=> Quinolinate + 5-Phospho-alpha-D-ribose 1-diphosphate (R03348, EC 2.4.2.19). Catalysed by nicotinate-nucleotide pyrophosphorylase (carboxylating): qprt (114144015).
(8) Nicotinate D-ribonucleotide => Deamino-NAD+. ATP + Nicotinate D-ribonucleotide <=> Diphosphate + Deamino-NAD+ (R03005, EC 2.7.7.1, 2.7.7.18). Catalysed by nicotinamide mononucleotide adenylyltransferase: nmnat2 (114145978), nmnat3 (114147204), nmnat1 (114149474).
(9) Deamino-NAD+ => NAD+. ATP + Deamino-NAD+ + L-Glutamine + H2O <=> AMP + Diphosphate + NAD+ + L-Glutamate (R00257, EC 6.3.5.1). Catalysed by NAD+ synthase (glutamine-hydrolysing): nadsyn1 (114143103).

[Reaction sequence 3 (genes listed for only part of it)]
(1) 4-Hydroxybenzoate + all-trans-Polyprenyl diphosphate => 4-Hydroxy-3-polyprenylbenzoate. all-trans-Polyprenyl diphosphate + 4-Hydroxybenzoate <=> 4-Hydroxy-3-polyprenylbenzoate + Diphosphate (R05000, EC 2.5.1.39). Catalysed by 4-hydroxybenzoate polyprenyltransferase: coq2 (114154355).
(2) 4-Hydroxy-3-polyprenylbenzoate => 3,4-Dihydroxy-5-polyprenylbenzoate. 4-Hydroxy-3-polyprenylbenzoate + 2 Reduced [2Fe-2S] ferredoxin + Oxygen + 2 H+ <=> 3,4-Dihydroxy-5-polyprenylbenzoate + 2 Oxidized [2Fe-2S] ferredoxin + H2O (R08770, EC 1.14.15.45). Catalysed by 4-hydroxy-3-polyprenylbenzoate 5-hydroxylase / 2-methoxy-6-polyprenylphenol 4-hydroxylase: coq6 (114134106).
(3) 3,4-Dihydroxy-5-polyprenylbenzoate => 3-Methoxy-4-hydroxy-5-polyprenylbenzoate. 3,4-Dihydroxy-5-polyprenylbenzoate + S-Adenosyl-L-methionine <=> 3-Methoxy-4-hydroxy-5-polyprenylbenzoate + S-Adenosyl-L-homocysteine (R08771, EC 2.1.1.114). Catalysed by polyprenyldihydroxybenzoate methyltransferase / 3-demethylubiquinol 3-O-methyltransferase: coq3 (114144867).
(4) 3-Methoxy-4-hydroxy-5-polyprenylbenzoate => 2-Polyprenyl-6-methoxyphenol. 3-Methoxy-4-hydroxy-5-polyprenylbenzoate <=> 2-Polyprenyl-6-methoxyphenol + CO2 (R08772, EC 4.1.1.130). Catalysed by 4-hydroxy-3-methoxy-5-polyprenylbenzoate decarboxylase: coq4 (114149727).
(5) 2-Polyprenyl-6-methoxyphenol => 2-Methoxy-6-all-trans-polyprenyl-1,4-benzoquinol. 2-Polyprenyl-6-methoxyphenol + 2 Reduced [2Fe-2S] ferredoxin + Oxygen + 2 H+ <=> 2-Methoxy-6-all-trans-polyprenyl-1,4-benzoquinol + 2 Oxidized [2Fe-2S] ferredoxin + H2O (R13426, EC 1.14.15.46). Catalysed by 4-hydroxy-3-polyprenylbenzoate 5-hydroxylase / 2-methoxy-6-polyprenylphenol 4-hydroxylase: coq6.
(6) 2-Methoxy-6-all-trans-polyprenyl-1,4-benzoquinol => 5-Methoxy-2-methyl-3-(all-trans-polyprenyl)benzene-1,4-diol. S-Adenosyl-L-methionine + 2-Methoxy-6-all-trans-polyprenyl-1,4-benzoquinol <=> S-Adenosyl-L-homocysteine + 5-Methoxy-2-methyl-3-(all-trans-polyprenyl)benzene-1,4-diol (R09737, EC 2.1.1.201). Catalysed by 2-methoxy-6-polyprenyl-1,4-benzoquinol methylase: coq5 (114154989).
(7) 5-Methoxy-2-methyl-3-(all-trans-polyprenyl)benzene-1,4-diol => 2-Polyprenyl-3-methyl-6-methoxy-1,4-benzoquinone. Reaction R13456. No gene is listed for this step.
(8) 2-Polyprenyl-3-methyl-6-methoxy-1,4-benzoquinone => 2-Polyprenyl-3-methyl-5-hydroxy-6-methoxy-1,4-benzoquinone. 2-Polyprenyl-3-methyl-6-methoxy-1,4-benzoquinone + NADH + Oxygen <=> 2-Polyprenyl-3-methyl-5-hydroxy-6-methoxy-1,4-benzoquinone + NAD+ + H2O (R13408, EC 1.14.13.253). Catalysed by 3-demethoxyubiquinone 3-hydroxylase (NADH): coq7 (114145644).
(9) 2-Polyprenyl-3-methyl-5-hydroxy-6-methoxy-1,4-benzoquinone => Ubiquinone. 2-Polyprenyl-3-methyl-5-hydroxy-6-methoxy-1,4-benzoquinone + S-Adenosyl-L-methionine <=> Ubiquinone + S-Adenosyl-L-homocysteine (R08781, EC 2.1.1.64). Catalysed by polyprenyldihydroxybenzoate methyltransferase / 3-demethylubiquinol 3-O-methyltransferase: coq3.

[Reaction sequence 4]
(1) IMP => N6-(1,2-Dicarboxyethyl)-AMP. GTP + IMP + L-Aspartate <=> GDP + Orthophosphate + N6-(1,2-Dicarboxyethyl)-AMP (R01135, EC 6.3.4.4). Catalysed by adenylosuccinate synthase: adss1 (114134842), adss2 (114138606), adss2l (114152690).
(2) N6-(1,2-Dicarboxyethyl)-AMP => AMP. N6-(1,2-Dicarboxyethyl)-AMP <=> Fumarate + AMP (R01083, EC 4.3.2.2). Catalysed by adenylosuccinate lyase: adsl (114160295).
(3) AMP => ADP. ATP + AMP <=> 2 ADP (R00127, EC 2.7.4.3). Catalysed by adenylate kinase: ak7b (114133811), ak8 (114144516), ak5 (114146615), ak1 (114149353), ak4 (114150777), ak2 (114155569), 114158376; adenylate kinase: ak6 (114155066); adenylate/nucleoside-diphosphate kinase: ak9 (114158136). Alternatively: Nucleoside triphosphate + AMP <=> NDP + ADP (R00333, EC 2.7.4.10). Catalysed by nucleoside-triphosphate--adenylate kinase: ak3 (114149545).
(4) ADP => ATP. ATP + NDP <=> ADP + Nucleoside triphosphate (R00331, EC 2.7.4.6). Catalysed by nucleoside-diphosphate kinase: 114150747, nme7 (114151516), nme6 (114159097), 114159786, nme3 (114159791), nme4 (114160192); adenylate/nucleoside-diphosphate kinase: ak9.

[Reaction sequence 5]
(1) UMP <=> UDP. ATP + UMP <=> ADP + UDP (R00158, EC 2.7.4.14). Catalysed by UMP-CMP kinase: cmpk1 (114146793); UMP-CMP kinase 2, mitochondrial: cmpk2 (114134726).
(2) UDP <=> UTP. ATP + UDP <=> ADP + UTP (R00156, EC 2.7.4.6). Catalysed by nucleoside-diphosphate kinase: 114150747, nme7, nme6, 114159786, nme3, nme4; adenylate/nucleoside-diphosphate kinase: ak9.
(3) UTP => CTP. ATP + UTP + Ammonia <=> ADP + Orthophosphate + CTP (R00571, EC 6.3.4.2). Catalysed by CTP synthase: ctps1a (114156440). Alternatively: ATP + UTP + L-Glutamine + H2O <=> ADP + Orthophosphate + CTP + L-Glutamate (R00573, EC 6.3.4.2). Catalysed by CTP synthase: ctps1a.
(4) CTP <=> CDP. ATP + CDP <=> ADP + CTP (R00570, EC 2.7.4.6). Catalysed by nucleoside-diphosphate kinase: 114150747, nme7, nme6, 114159786, nme3, nme4; adenylate/nucleoside-diphosphate kinase: ak9.

[Reaction sequence 6]
(1) Tetrahydrofolate => 5,10-Methylenetetrahydrofolate. 5,10-Methylenetetrahydrofolate + Glycine + H2O <=> Tetrahydrofolate + L-Serine (R00945, EC 2.1.2.1). Catalysed by glycine hydroxymethyltransferase: 114135573, 114148519, shmt1 (114160449).
(2) 5,10-Methylenetetrahydrofolate <=> 5,10-Methenyltetrahydrofolate. 5,10-Methylenetetrahydrofolate + NADP+ <=> 5,10-Methenyltetrahydrofolate + NADPH (R01220, EC 1.5.1.5). Catalysed by methylenetetrahydrofolate dehydrogenase (NADP+) / methenyltetrahydrofolate cyclohydrolase / formyltetrahydrofolate synthetase: 114133834. Alternatively: 5,10-Methylenetetrahydrofolate + NAD+ <=> 5,10-Methenyltetrahydrofolate + NADH (R01218, EC 1.5.1.15). Catalysed by methylenetetrahydrofolate dehydrogenase(NAD+) / 5,10-methenyltetrahydrofolate cyclohydrolase: mthfd2l (114154054), mthfd2 (114154536).
(3) 5,10-Methenyltetrahydrofolate <=> 10-Formyltetrahydrofolate. 5,10-Methenyltetrahydrofolate + H2O <=> 10-Formyltetrahydrofolate + H+ (R01655, EC 3.5.4.9). Catalysed by methylenetetrahydrofolate dehydrogenase (NADP+) / methenyltetrahydrofolate cyclohydrolase / formyltetrahydrofolate synthetase: 114133834; methylenetetrahydrofolate dehydrogenase(NAD+) / 5,10-methenyltetrahydrofolate cyclohydrolase: mthfd2l, mthfd2.
(4) 10-Formyltetrahydrofolate => Tetrahydrofolate. Tetrahydrofolate + Formate + ATP <=> ADP + Orthophosphate + 10-Formyltetrahydrofolate (R00943, EC 6.3.4.3). Catalysed by methylenetetrahydrofolate dehydrogenase (NADP+) / methenyltetrahydrofolate cyclohydrolase / formyltetrahydrofolate synthetase: 114133834; monofunctional C1-tetrahydrofolate synthase, mitochondrial: mthfd1l (114158873).

[Reaction sequence 7]
(1) Pantothenate => D-4'-Phosphopantothenate. ATP + Pantothenate <=> ADP + D-4'-Phosphopantothenate (R03018, EC 2.7.1.33). Catalysed by type II pantothenate kinase: pank2 (114134793), pank1a (114137375).
(2) D-4'-Phosphopantothenate => (R)-4'-Phosphopantothenoyl-L-cysteine. ATP + D-4'-Phosphopantothenate + L-Cysteine <=> AMP + Diphosphate + (R)-4'-Phosphopantothenoyl-L-cysteine (R04230, EC 6.3.2.51). Catalysed by phosphopantothenate---cysteine ligase (ATP): ppcs (114135978).
(3) (R)-4'-Phosphopantothenoyl-L-cysteine => Pantetheine 4'-phosphate. (R)-4'-Phosphopantothenoyl-L-cysteine <=> Pantetheine 4'-phosphate + CO2 (R03269, EC 4.1.1.36). Catalysed by phosphopantothenoylcysteine decarboxylase: ppcdc (114159476).
(4) Pantetheine 4'-phosphate => Dephospho-CoA. ATP + Pantetheine 4'-phosphate <=> Diphosphate + Dephospho-CoA (R03035, EC 2.7.7.3). Catalysed by phosphopantetheine adenylyltransferase / dephospho-CoA kinase: coasy (114152073).
(5) Dephospho-CoA => CoA. ATP + Dephospho-CoA <=> ADP + CoA (R00130, EC 2.7.1.24). Catalysed by dephospho-CoA kinase: dcakd (114152131); phosphopantetheine adenylyltransferase / dephospho-CoA kinase: coasy.

[Reaction sequence 8]
(1) GTP => (8S)-3',8-Cyclo-7,8-dihydroguanosine 5'-triphosphate. GTP + S-Adenosyl-L-methionine + Reduced acceptor <=> (8S)-3',8-Cyclo-7,8-dihydroguanosine 5'-triphosphate + 5'-Deoxyadenosine + L-Methionine + Acceptor (R09394, EC 4.1.99.22). Catalysed by GTP 3',8-cyclase / cyclic pyranopterin monophosphate synthase: mocs1 (114134467).
(2) (8S)-3',8-Cyclo-7,8-dihydroguanosine 5'-triphosphate => Precursor Z. (8S)-3',8-Cyclo-7,8-dihydroguanosine 5'-triphosphate + H2O <=> Precursor Z + Diphosphate (R11372, EC 4.6.1.17). Catalysed by GTP 3',8-cyclase / cyclic pyranopterin monophosphate synthase: mocs1.
(3) Precursor Z => Molybdopterin. Precursor Z + 2 Thiocarboxy-[sulfur-carrier protein] <=> Molybdopterin + 2 Sulfur-carrier protein (R09395, EC 2.8.1.12). Catalysed by molybdopterin synthase catalytic subunit: 114136973.
(4) Molybdopterin => Adenylated molybdopterin. ATP + Molybdopterin <=> Diphosphate + Adenylated molybdopterin (R09726, EC 2.7.7.75). Catalysed by gephyrin: gphna (114134370), gphnb (114158743).
(5) Adenylated molybdopterin => Molybdoenzyme molybdenum cofactor. Adenylated molybdopterin + Molybdate <=> Molybdoenzyme molybdenum cofactor + AMP + H2O (R09735, EC 2.10.1.1). Catalysed by gephyrin: gphna, gphnb.

[Reaction sequence 9]
(1) Octanoyl-[acp] => [Glycine cleavage system H]-N6-octanoyl-L-lysine. Octanoyl-[acp] + Glycine cleavage system H <=> [Glycine cleavage system H]-N6-octanoyl-L-lysine + Acyl-carrier protein (R12428, EC 2.3.1.181). Catalysed by lipoyl(octanoyl) transferase 2: lipt2 (114161778).
(2) [Glycine cleavage system H]-N6-octanoyl-L-lysine => Dihydrolipoylprotein. [Glycine cleavage system H]-N6-octanoyl-L-lysine + [Fe-S] cluster scaffold protein carrying a [4Fe-4S]2+ cluster + 2 S-Adenosyl-L-methionine + 2 Reduced [2Fe-2S] ferredoxin + 8 H+ <=> Dihydrolipoylprotein + [Fe-S] cluster scaffold protein + 2 Hydrogen sulfide + 4 Fe2+ + 2 L-Methionine + 2 5'-Deoxyadenosine + 2 Oxidized [2Fe-2S] ferredoxin (R12424, EC 2.8.1.8). Catalysed by lipoyl synthase: lias (114144397).
(3) Dihydrolipoylprotein => Enzyme N6-(dihydrolipoyl)lysine. Dihydrolipoylprotein + Lipoyl-carrier protein E2 <=> Glycine cleavage system H + Enzyme N6-(dihydrolipoyl)lysine (R12432, EC 2.3.1.204). Catalysed by lipoyltransferase 1: lipt1 (114141203).

[Reaction sequence 10]
(1) L-Glutamate => gamma-L-Glutamyl-L-cysteine. ATP + L-Glutamate + L-Cysteine <=> ADP + Orthophosphate + gamma-L-Glutamyl-L-cysteine (R00894, EC 6.3.2.2). Catalysed by glutamate---cysteine ligase catalytic subunit: gclc (114137971); glutamate---cysteine ligase regulatory subunit: gclm (114150952).
(2) gamma-L-Glutamyl-L-cysteine => Glutathione. ATP + gamma-L-Glutamyl-L-cysteine + Glycine <=> ADP + Orthophosphate + Glutathione (R00497, EC 6.3.2.3). Catalysed by glutathione synthase: gss (114147582).

[Reaction sequence 11 (genes listed for only part of it)]
(1) D-Glucose 1-phosphate => UDP-glucose. UTP + D-Glucose 1-phosphate <=> Diphosphate + UDP-glucose (R00289, EC 2.7.7.9). Catalysed by UTP--glucose-1-phosphate uridylyltransferase: ugp2b (114137794), 114144264.
(2) UDP-glucose => UDP-glucuronate. UDP-glucose + H2O + 2 NAD+ <=> UDP-glucuronate + 2 NADH + 2 H+ (R00286, EC 1.1.1.22). Catalysed by UDPglucose 6-dehydrogenase: ugdh (114144396).
(3) UDP-glucuronate => beta-D-Glucuronoside. UDP-glucuronate + ROH <=> UDP + beta-D-Glucuronoside (R01383, EC 2.4.1.17). Catalysed by glucuronosyltransferase: 114146640, 114148868, 114148870, 114152543, 114152544, 114153996, 114153999, 114154000, 114154007, 114154049, 114154781, 114157591.
(4) beta-D-Glucuronoside => D-Glucuronate. H2O + beta-D-Glucuronoside <=> D-Glucuronate + Alcohol (R01478, EC 3.2.1.31). Catalysed by beta-glucuronidase: gusb (114152576).
(5) D-Glucuronate => L-Gulonate. L-Gulonate + NADP+ <=> D-Glucuronate + NADPH + H+ (R01481, EC 1.1.1.2). Catalysed by alcohol dehydrogenase (NADP+): akr1a1b (114151486), akr1a1a (114154606).
(6) L-Gulonate => L-Gulono-1,4-lactone. L-Gulono-1,4-lactone + H2O <=> L-Gulonate (R02933, EC 3.1.1.17). Catalysed by gluconolactonase: rgn (114140612).
(7) L-Gulono-1,4-lactone => Ascorbate. Reaction R03184 then R00647 or R10053. No gene is listed for this step.

[Reaction sequence 12]
(1) L-Glutamine => Carbamoyl phosphate. 2 ATP + L-Glutamine + HCO3- + H2O <=> 2 ADP + Orthophosphate + L-Glutamate + Carbamoyl phosphate (R00575, EC 6.3.5.5). Catalysed by carbamoyl-phosphate synthase / aspartate carbamoyltransferase / dihydroorotase: cad (114158728).
(2) Carbamoyl phosphate => N-Carbamoyl-L-aspartate. Carbamoyl phosphate + L-Aspartate <=> Orthophosphate + N-Carbamoyl-L-aspartate (R01397, EC 2.1.3.2). Catalysed by carbamoyl-phosphate synthase / aspartate carbamoyltransferase / dihydroorotase: cad.
(3) N-Carbamoyl-L-aspartate => (S)-Dihydroorotate. (S)-Dihydroorotate + H2O <=> N-Carbamoyl-L-aspartate (R01993, EC 3.5.2.3). Catalysed by carbamoyl-phosphate synthase / aspartate carbamoyltransferase / dihydroorotase: cad.
(4) (S)-Dihydroorotate => Orotate. (S)-Dihydroorotate + Quinone <=> Orotate + Hydroquinone (R01868, EC 1.3.5.2). Catalysed by dihydroorotate dehydrogenase: dhodh (114143723).
(5) Orotate + 5-Phospho-alpha-D-ribose 1-diphosphate => Orotidine 5'-phosphate. Orotidine 5'-phosphate + Diphosphate <=> Orotate + 5-Phospho-alpha-D-ribose 1-diphosphate (R01870, EC 2.4.2.10). Catalysed by uridine monophosphate synthetase: umps (114148730).
(6) Orotidine 5'-phosphate => UMP. Orotidine 5'-phosphate <=> UMP + CO2 (R00965, EC 4.1.1.23). Catalysed by uridine monophosphate synthetase: umps.

[Reaction sequence 13 (genes listed for only part of it)]
(1) L-Glutamyl-tRNA(Glu) => (S)-4-Amino-5-oxopentanoate. Reaction R04109. No gene is listed for this step.
(2) (S)-4-Amino-5-oxopentanoate => 5-Aminolevulinate. Reaction R02272. No gene is listed for this step.
(3) 5-Aminolevulinate => Porphobilinogen. Reaction R00036 (alad), as in step 2 of reaction sequence 1.
(4) Porphobilinogen => Hydroxymethylbilane. Reaction R00084 (hmbs), as in step 3 of reaction sequence 1.
(5) Hydroxymethylbilane => Uroporphyrinogen III. Reaction R03165 (uros), as in step 4 of reaction sequence 1.
(6) Uroporphyrinogen III => Coproporphyrinogen III. Reaction R03197 (urod), as in step 5 of reaction sequence 1.
(7) Coproporphyrinogen III => Coproporphyrin III. Coproporphyrinogen III + 3 Oxygen <=> Coproporphyrin III + 3 Hydrogen peroxide (R04178, EC 1.3.3.15). Catalysed by protoporphyrinogen/coproporphyrinogen III oxidase: ppox.
(8) Coproporphyrin III => Fe-coproporphyrin III. Fe-coproporphyrin III + 2 H+ <=> Coproporphyrin III + Fe2+ (R11329, EC 4.99.1.9). Catalysed by protoporphyrin/coproporphyrin ferrochelatase: fech.
(9) Fe-coproporphyrin III => Heme. Reaction R11522. No gene is listed for this step.

[Reaction sequence 14 (genes listed for only part of it)]
(1) L-Aspartate => Iminoaspartate. L-Aspartate + NAD+ <=> Iminoaspartate + NADH + H+ (R07410, EC 1.4.1.21). Catalysed by aspartate dehydrogenase: aspdh (114160007). Alternatively: L-Aspartate + NADP+ <=> Iminoaspartate + NADPH + H+ (R07407, EC 1.4.1.21). Catalysed by aspartate dehydrogenase: aspdh.
(2) Iminoaspartate => Quinolinate. Reaction R04292. No gene is listed for this step.
(3) Quinolinate => Nicotinate D-ribonucleotide. Reaction R03348 (qprt), as in step 7 of reaction sequence 2.
(4) Nicotinate D-ribonucleotide => Deamino-NAD+. Reaction R03005 (nmnat2, nmnat3, nmnat1), as in step 8 of reaction sequence 2.
(5) Deamino-NAD+ => NAD+. Reaction R00257 (nadsyn1), as in step 9 of reaction sequence 2.

[Reaction sequence 15]
(1) Octanoyl-[acp] => [Lipoyl-carrier protein E2]-N6-octanoyl-L-lysine. Octanoyl-[acp] + Lipoyl-carrier protein E2 <=> [Lipoyl-carrier protein E2]-N6-octanoyl-L-lysine + Acyl-carrier protein (R12427, EC 2.3.1.181). Catalysed by lipoyltransferase 1: lipt1.
(2) [Lipoyl-carrier protein E2]-N6-octanoyl-L-lysine => Enzyme N6-(dihydrolipoyl)lysine. [Lipoyl-carrier protein E2]-N6-octanoyl-L-lysine + [Fe-S] cluster scaffold protein carrying a [4Fe-4S]2+ cluster + 2 S-Adenosyl-L-methionine + 2 Reduced [2Fe-2S] ferredoxin + 8 H+ <=> Enzyme N6-(dihydrolipoyl)lysine + [Fe-S] cluster scaffold protein + 2 Hydrogen sulfide + 4 Fe2+ + 2 L-Methionine + 2 5'-Deoxyadenosine + 2 Oxidized [2Fe-2S] ferredoxin (R12423, EC 2.8.1.8). Catalysed by lipoyl synthase: lias.
(3) From the substrate of step 1: Octanoyl-[acp] => [Glycine cleavage system H]-N6-octanoyl-L-lysine. Reaction R12428 (lipt2), as in step 1 of reaction sequence 9.
(4) [Glycine cleavage system H]-N6-octanoyl-L-lysine => Dihydrolipoylprotein. Reaction R12424 (lias), as in step 2 of reaction sequence 9.

[Further reactions]
- L-Glutamate => L-Glutamyl-tRNA(Glu). tRNA(Glu) + L-Glutamate + ATP <=> L-Glutamyl-tRNA(Glu) + Diphosphate + AMP (R05578, EC 6.1.1.17). Catalysed by glutamyl-tRNA synthetase: ears2 (114145191); bifunctional glutamyl/prolyl-tRNA synthetase: eprs1 (114142866).
- Malonyl-[acp] methyl ester => 3-Ketoglutaryl-[acp] methyl ester. Malonyl-[acp] methyl ester + Malonyl-[acyl-carrier protein] <=> 3-Ketoglutaryl-[acp] methyl ester + CO2 + Acyl-carrier protein (R10115, EC 2.3.1.179). Catalysed by 3-oxoacyl-[acyl-carrier-protein] synthase II: oxsm (114155344).
- Glutaryl-[acp] methyl ester => 3-Ketopimeloyl-[acp] methyl ester. Glutaryl-[acp] methyl ester + Malonyl-[acyl-carrier protein] <=> 3-Ketopimeloyl-[acp] methyl ester + CO2 + Acyl-carrier protein (R10119, EC 2.3.1.179). Catalysed by 3-oxoacyl-[acyl-carrier-protein] synthase II: oxsm.
- Riboflavin => FMN. ATP + Riboflavin <=> ADP + FMN (R00549, EC 2.7.1.26). Catalysed by riboflavin kinase: 114149667, 114154550, 114154551, 114154880, 114154881, 114155062, 114155068.
- FMN => FAD. ATP + FMN <=> Diphosphate + FAD (R00161, EC 2.7.7.2). Catalysed by FAD synthetase: flad1 (114141836).
- 5-Methoxy-2-methyl-3-(all-trans-polyprenyl)benzene-1,4-diol => 3-Demethylubiquinol. 5-Methoxy-2-methyl-3-(all-trans-polyprenyl)benzene-1,4-diol + Reduced acceptor + Oxygen <=> 3-Demethylubiquinol + Acceptor + H2O (R12067, EC 1.14.99.60). Catalysed by 3-demethoxyubiquinol 3-hydroxylase: coq7.
- Cob(II)yrinate a,c diamide => Adenosyl cobyrinate a,c diamide. 2 ATP + 2 Cob(II)yrinate a,c diamide + [Reduced NADPH---hemoprotein reductase] <=> 2 Triphosphate + 2 Adenosyl cobyrinate a,c diamide + [Oxidized NADPH---hemoprotein reductase] (R12184, EC 2.5.1.17). Catalysed by cob(I)alamin adenosyltransferase: mmab (114153964).
- D-Fructose 6-phosphate => D-Mannose 6-phosphate. D-Mannose 6-phosphate <=> D-Fructose 6-phosphate (R00772, EC 5.3.1.8). Catalysed by mannose-6-phosphate isomerase: mpi (114150669).
- D-Mannose 6-phosphate <=> D-Mannose 1-phosphate (R01818, EC 5.4.2.8). Catalysed by phosphomannomutase: pmm2 (114144307), pmm1 (114159657).
- D-Mannose 1-phosphate => GDP-mannose. GTP + D-Mannose 1-phosphate <=> Diphosphate + GDP-mannose (R00885, EC 2.7.7.13). Catalysed by mannose-1-phosphate guanylyltransferase: gmppb (114135843), gmppaa (114147927).
- Dihydropteroate => Dihydrofolate. ATP + Dihydropteroate + L-Glutamate <=> ADP + Orthophosphate + Dihydrofolate (R02237, EC 6.3.2.17). Catalysed by folylpolyglutamate synthase: fpgs (114149698).
- Dihydrofolate <=> Tetrahydrofolate. Tetrahydrofolate + NAD+ <=> Dihydrofolate + NADH + H+ (R00936, EC 1.5.1.3). Catalysed by dihydrofolate reductase: 114135272, dhfr (114155203).
- Dihydrofolate <=> Tetrahydrofolate. Tetrahydrofolate + NADP+ <=> Dihydrofolate + NADPH + H+ (R00939, EC 1.5.1.3). Catalysed by dihydrofolate reductase: 114135272, dhfr.
- 2-Oxo-3-hydroxy-4-phosphobutanoate <=> O-Phospho-4-hydroxy-L-threonine. O-Phospho-4-hydroxy-L-threonine + 2-Oxoglutarate <=> 2-Oxo-3-hydroxy-4-phosphobutanoate + L-Glutamate (R05085, EC 2.6.1.52). Catalysed by phosphoserine aminotransferase: psat1 (114154731).
- Pyridoxine phosphate => Pyridoxal phosphate. Pyridoxine phosphate + Oxygen <=> Hydrogen peroxide + Pyridoxal phosphate (R00278, EC 1.4.3.5). Catalysed by pyridoxamine 5'-phosphate oxidase: pnpo (114152240).
- Thiamin monophosphate => Thiamine. Thiamin monophosphate + H2O <=> Thiamine + Orthophosphate (R02135, EC 3.1.3.1). Catalysed by alkaline phosphatase: alpl (114135742), alpi.2 (114151330), alpi.1 (114151641), alp3 (114161343).
- Thiamine => Thiamin diphosphate. ATP + Thiamine <=> AMP + Thiamin diphosphate (R00619, EC 2.7.6.2). Catalysed by thiamine pyrophosphokinase: tpk1 (114136806).
- L-Valine <=> 3-Methyl-2-oxobutanoic acid. L-Valine + 2-Oxoglutarate <=> 3-Methyl-2-oxobutanoic acid + L-Glutamate (R01214, EC 2.6.1.42). Catalysed by branched-chain amino acid aminotransferase: 114146422, bcat2 (114159726).
- 3-Aminopropanal => beta-Alanine. 3-Aminopropanal + NAD+ + H2O <=> beta-Alanine + NADH + H+ (R00904, EC 1.2.1.3). Catalysed by aldehyde dehydrogenase (NAD+): 114133458, 114133459, aldh16a1 (114148497), aldh2 (114152492), aldh3a2b (114152960).
- 7,8-Dihydroneopterin 3'-triphosphate => 7,8-Dihydroneopterin. 7,8-Dihydroneopterin 3'-triphosphate + 3 H2O <=> 7,8-Dihydroneopterin + 3 Orthophosphate (R04620, EC 3.1.3.1). Catalysed by alkaline phosphatase: alpl, alpi.2, alpi.1, alp3.
- Phylloquinol => Vitamin K1 epoxide. Gla protein + Vitamin K1 epoxide + H2O <=> Gla protein precursor + Phylloquinol + CO2 + Oxygen (R05144, EC 4.1.1.90). Catalysed by vitamin K-dependent gamma-carboxylase: ggcx (114149555).
- Vitamin K1 epoxide => Phylloquinone. Phylloquinone + Oxidized dithiothreitol + H2O <=> Vitamin K1 epoxide + Dithiothreitol (R03511, EC 1.17.4.4). Catalysed by vitamin-K-epoxide reductase (warfarin-sensitive): vkorc1 (114150296), vkorc1l1 (114152577).
- Phylloquinone => Phylloquinol. Phylloquinone + NADH + H+ <=> Phylloquinol + NAD+ (R03816, EC 1.6.5.2). Catalysed by NAD(P)H dehydrogenase (quinone): 114143681.
- Heme => Heme O. Heme + H2O + trans,trans-Farnesyl diphosphate <=> Heme O + Diphosphate (R07411, EC 2.5.1.141). Catalysed by heme o synthase: cox10 (114152062).
- Heme O => Heme A. Heme O + H2O + 2 Acceptor <=> Heme A + 2 Reduced acceptor (R07412, EC 1.17.99.9). Catalysed by heme a synthase: cox15 (114137622).
- GTP => 7,8-Dihydroneopterin 3'-triphosphate. GTP + H2O <=> 7,8-Dihydroneopterin 3'-triphosphate + Formate (R00424, EC 3.5.4.16). Catalysed by GTP cyclohydrolase IA: gch1 (114143351), gch2 (114152126).
- 7,8-Dihydroneopterin 3'-triphosphate => 6-Pyruvoyltetrahydropterin. 7,8-Dihydroneopterin 3'-triphosphate <=> 6-Pyruvoyltetrahydropterin + Triphosphate (R04286, EC 4.2.3.12). Catalysed by 6-pyruvoyltetrahydropterin/6-carboxytetrahydropterin synthase: pts (114152347).
- 6-Pyruvoyltetrahydropterin => Tetrahydrobiopterin. Tetrahydrobiopterin + 2 NADP+ <=> 6-Pyruvoyltetrahydropterin + 2 NADPH + 2 H+ (R08208, EC 1.1.1.153). Catalysed by sepiapterin reductase: spra (114149869).
- Menaquinol => 2,3-Epoxymenaquinone. 2,3-Epoxymenaquinone + Gla protein + H2O <=> Menaquinol + Gla protein precursor + CO2 + Oxygen (R09991, EC 4.1.1.90). Catalysed by vitamin K-dependent gamma-carboxylase: ggcx.
- 2,3-Epoxymenaquinone => Menaquinone. 2,3-Epoxymenaquinone + Dithiothreitol <=> Menaquinone + Oxidized dithiothreitol + H2O (R09992, EC 1.17.4.4). Catalysed by vitamin-K-epoxide reductase (warfarin-sensitive): vkorc1, vkorc1l1.
- Menaquinone => Menaquinol. Menaquinone + H+ + NADH <=> Menaquinol + NAD+ (R02964, EC 1.6.5.2). Catalysed by NAD(P)H dehydrogenase (quinone): 114143681.
- NAD+ => NADP+. ATP + NAD+ <=> ADP + NADP+ (R00104, EC 2.7.1.23). Catalysed by NAD+ kinase: nadkb (114146213), nadka (114147753), nadk2 (114150153).
- Dihydrofolate <=> Folate. Dihydrofolate + NAD+ <=> Folate + NADH + H+ (R02235, EC 1.5.1.3). Catalysed by dihydrofolate reductase: 114135272, dhfr.
- Folate => Tetrahydrofolate. Tetrahydrofolate + 2 NAD+ <=> Folate + 2 NADH + 2 H+ (R00937, EC 1.5.1.3). Catalysed by dihydrofolate reductase: 114135272, dhfr.
- Tetrahydrofolate <=> THF-L-glutamate. ATP + Tetrahydrofolate + L-Glutamate <=> ADP + Orthophosphate + THF-L-glutamate (R00942, EC 6.3.2.17). Catalysed by folylpolyglutamate synthase: fpgs.
- Folate => Tetrahydrofolate. Tetrahydrofolate + 2 NADP+ <=> Folate + 2 NADPH + 2 H+ (R00940, EC 1.5.1.3). Catalysed by dihydrofolate reductase: 114135272, dhfr.
- Dihydrofolate <=> Folate. Dihydrofolate + NADP+ <=> Folate + NADPH + H+ (R02236, EC 1.5.1.3). Catalysed by dihydrofolate reductase: 114135272, dhfr.
- Enzyme N6-(dihydrolipoyl)lysine <=> Enzyme N6-(lipoyl)lysine. Enzyme N6-(dihydrolipoyl)lysine + NAD+ <=> Enzyme N6-(lipoyl)lysine + NADH + H+ (R07618, EC 1.8.1.4). Catalysed by dihydrolipoyl dehydrogenase: dld (114143110).
- beta-Carotene => Retinal. beta-Carotene + Oxygen <=> 2 Retinal (R00032, EC 1.13.11.63). Catalysed by beta-carotene 15,15'-dioxygenase: bco1 (114137167), bco1l (114140569).
- Pyridoxal <=> Pyridoxal phosphate. Pyridoxal phosphate + H2O <=> Pyridoxal + Orthophosphate (R00173, EC 3.1.3.74). Catalysed by pyridoxal phosphatase: pdxp (114154665); pyridoxal phosphate phosphatase PHOSPHO2: phospho2 (114143791).
- Pyridoxal <=> Pyridoxal phosphate. ATP + Pyridoxal <=> ADP + Pyridoxal phosphate (R00174, EC 2.7.1.35). Catalysed by pyridoxine kinase: 114138240, 114148106.
- L-Methionine => S-Adenosyl-L-methionine. Orthophosphate + Diphosphate + S-Adenosyl-L-methionine <=> ATP + L-Methionine + H2O (R00177, EC 2.5.1.6). Catalysed by S-adenosylmethionine synthetase: mat1a (114138235), mat2al (114149391), mat2aa (114150088), mat2b (114152477), mat2ab (114155188).
- Nicotinate => Nicotinate D-ribonucleotide. Nicotinate D-ribonucleotide + Diphosphate + ADP + Orthophosphate <=> Nicotinate + 5-Phospho-alpha-D-ribose 1-diphosphate + ATP + H2O + H+ (R01724, EC 6.3.4.21). Catalysed by nicotinate phosphoribosyltransferase: naprt (114151086).
- Cob(I)alamin => Cobamide coenzyme. ATP + Cob(I)alamin <=> Triphosphate + Cobamide coenzyme (R01492, EC 2.5.1.17). Catalysed by cob(I)alamin adenosyltransferase: mmab.
- Pyridoxine <=> Pyridoxine phosphate. ATP + Pyridoxine <=> ADP + Pyridoxine phosphate (R01909, EC 2.7.1.35). Catalysed by pyridoxine kinase: 114138240, 114148106.
- Pyridoxine <=> Pyridoxine phosphate. Pyridoxine + Orthophosphate <=> Pyridoxine phosphate + H2O (R01911, EC 3.1.3.74). Catalysed by pyridoxal phosphatase: pdxp; pyridoxal phosphate phosphatase PHOSPHO2: phospho2.
- Retinol <=> Retinal. Retinol + NAD+ <=> Retinal + NADH + H+ (R02124, EC 1.1.1.105). Catalysed by all-trans-retinol dehydrogenase (NAD+): sdr16c5a (114146916).
- 3-(4-Hydroxyphenyl)pyruvate => Homogentisate. 3-(4-Hydroxyphenyl)pyruvate + Oxygen <=> Homogentisate + CO2 (R02521, EC 1.13.11.27). Catalysed by 4-hydroxyphenylpyruvate dioxygenase: hpda (114152871), 114154464.
- L-Cysteine => [Enzyme]-S-sulfanylcysteine. [Enzyme]-cysteine + L-Cysteine <=> [Enzyme]-S-sulfanylcysteine + L-Alanine (R07460, EC 2.8.1.7). Catalysed by cysteine desulfurase: nfs1 (114135973).
- Retinol <=> Retinal. Retinol + NADP+ <=> Retinal + NADPH + H+ (R08379, EC 1.1.1.300). Catalysed by short-chain dehydrogenase/reductase 3: dhrs3b (114135360); retinol dehydrogenase 12: rdh12 (114134306), 114136803, 114136805, rdh12l (114137220), crdhl (114141671), 114142894, 114154490; retinol dehydrogenase 13: rdh13 (114136620).
- 7,8-Dihydrobiopterin => Tetrahydrobiopterin. Tetrahydrobiopterin + NADP+ <=> 7,8-Dihydrobiopterin + NADPH + H+ (R11765, EC 1.5.1.3). Catalysed by dihydrofolate reductase: 114135272, dhfr.
- THF-polyglutamate <=> THF-polyglutamate. ATP + THF-polyglutamate(n) + L-Glutamate <=> ADP + Orthophosphate + THF-polyglutamate(n+1) (R04241, EC 6.3.2.17). Catalysed by folylpolyglutamate synthase: fpgs.
- THF-polyglutamate => Tetrahydrofolate. THF-polyglutamate + (n-1) H2O <=> Tetrahydrofolate + (n-1) L-Glutamate (R04242, EC 3.4.19.9). Catalysed by gamma-glutamyl hydrolase: 114136300, ggh (114136863), gghl (114155218).

Name of this pathway: Biosynthesis of cofactors - Xiphophorus couchianus (Monterrey platyfish)
KEGG pathway xco01240
Class: Pathway map

[Modules complete in this genome]
- Ubiquinone biosynthesis, eukaryotes, 4-hydroxybenzoate + polyprenyl-PP => ubiquinone (M00128)
- Adenine ribonucleotide biosynthesis, IMP => ADP,ATP (M00049)
- Pyrimidine ribonucleotide biosynthesis, UMP => UDP/UTP,CDP/CTP (M00052)
- C1-unit interconversion, eukaryotes (M00141)
- Glutathione biosynthesis, glutamate => glutathione (M00118)
- Coenzyme A biosynthesis, pantothenate => CoA (M00120)
- Heme biosynthesis, animals and fungi, glycine => heme (M00868)
- Tetrahydrobiopterin biosynthesis, GTP => BH4 (M00842)
- Lipoic acid biosynthesis, eukaryotes, octanoyl-ACP => dihydrolipoyl-H (M00882)
- Lipoic acid biosynthesis, animals and bacteria, octanoyl-ACP => dihydrolipoyl-H => dihydrolipoyl-E2 (M00883)
- Molybdenum cofactor biosynthesis, GTP => molybdenum cofactor (M00880)
- NAD biosynthesis, tryptophan => quinolinate => NAD (M00912)
